One subsystem of iCyj826 (Fxe/biomodels), a genome-scale metabolic model of an organism or community that the file does not name: 4 reactions and 5 genes.
The model file names no subsystems; reactions are grouped by the subsystem or pathway that their identifiers have in BiGG, VMH, KEGG or MetaCyc, so a group may be only a fragment of its pathway.

reaction | equation | compartment | EC | gene rule | PMID
2-Hydroxybutyrate:NAD+ oxidoreductase | NAD + 2-Hydroxybutyrate <-> NADH + H+ + 2-Oxobutyrate | cytosol | 1.1.1.27 | Cyan7822_4413 | -
Acetyl-CoA:formate C-acetyltransferase | CoA + 2-Oxobutyrate <-> Formate + Propionyl-CoA | cytosol | 2.3.1.54 | Cyan7822_2196 or Cyan7822_3117 | -
ATP:acetate phosphotransferase | ATP + Propionate <-> ADP + Propionyl phosphate | cytosol | 2.7.2.1 | Cyan7822_5235 | -
Glycerone-phosphate phospho-lyase | Glycerone-phosphate -> H+ + Phosphate + 2-Oxopropanal | cytosol | 4.2.3.3 | Cyan7822_5660 | -

Subsystem: Propanoate metabolism